Lipids in an organism or community that the file does not name
Subsystem of (+DemandPHBrxns)_Model (EnuhBlaise/Halomonas-elongata-Genome-Scale-Model), a genome-scale metabolic model of an organism or community that the file does not name. It holds 6 reactions and 3 genes.
The model file names no subsystems; reactions are grouped by the subsystem or pathway that their identifiers have in BiGG, VMH, KEGG or MetaCyc, so a group may be only a fragment of its pathway.

- Acetyl-CoA + Decanoyl CoA <=> 3-Oxododecanoyl-CoA + Coenzyme A in the cytosol. Acetyl CoA C acyltransferase  decanoyl CoA (EC 2.3.1.16), no gene assigned.
- Acetyl-CoA + Dodecanoyl CoA n C120CoA <=> 3-Oxotetradecanoyl-CoA + Coenzyme A in the cytosol. Acetyl CoA C acyltransferase  dodecanoyl CoA, no gene assigned.
- O2 + 2 2-Methylbutanoyl-CoA => 2 H2O + 2 Trans-2-Methylbut-2-enoyl-CoA in the cytosol. Acyl CoA dehydrogenase  2 methylbutnoyl CoA (EC 1.3.99.2), encoded by fig_6666666_879901_peg_403.
- Nicotinamide adenine dinucleotide + Decanoyl CoA <=> Trans-Dec-2-enoyl-CoA + H+ + Nicotinamide adenine dinucleotide - reduced in the cytosol. Acyl CoA dehydrogenase  decanoyl CoA (EC 1.1.1, 1.3.99.3), encoded by fig_6666666_879901_peg_403.
- Nicotinamide adenine dinucleotide + Dodecanoyl CoA n C120CoA <=> H+ + Nicotinamide adenine dinucleotide - reduced + Trans Dodec 2 enoyl CoA in the cytosol. Acyl CoA dehydrogenase  dodecanoyl CoA, encoded by fig_6666666_879901_peg_403.
- Acetyl-CoA + 17 H+ + 6 Malonyl-CoA + 12 Nicotinamide adenine dinucleotide phosphate - reduced => 6 CO2 + 7 Coenzyme A + 5 H2O + 12 Nicotinamide adenine dinucleotide phosphate + Tetradecanoate (n-C14:0) in the cytosol. B-ketoacyl synthetase (n-C14:0) (EC 2.3.1.41), encoded by fig_6666666_879901_peg_897 or (fig_6666666_879901_peg_3264 and fig_6666666_879901_peg_897).

Genes: fig_6666666_879901_peg_403, fig_6666666_879901_peg_897, fig_6666666_879901_peg_3264